# Acarbose and validamycin biosynthesis - Salmonella enterica subsp. enterica serovar Typhimurium UK-1
KEGG pathway sej00525
Organism: Salmonella enterica subsp. enterica serovar Typhimurium UK-1 (Prokaryotes > Bacteria > Enterobacteria > Salmonella)
Genes are placed on KEGG's reference pathway by orthology. The organism may not use every step.
Class: Metabolism > Biosynthesis of other secondary metabolites

Reactions
D-Glucose 1-phosphate => dTDP-glucose. dTTP + D-Glucose 1-phosphate <=> Diphosphate + dTDP-glucose (R02328, EC 2.7.7.24). Catalysed by glucose-1-phosphate thymidylyltransferase: rfbA (STMUK_2125).
dTDP-glucose => dTDP-4-oxo-6-deoxy-D-glucose. dTDP-glucose <=> dTDP-4-oxo-6-deoxy-D-glucose + H2O (R06513, EC 4.2.1.46). Catalysed by dTDP-glucose 4,6-dehydratase: rfbB (STMUK_2127), rffG (STMUK_3908).
